Pathway: Nitrogen cycle - Intestinibaculum porci
KEGG pathway ebm01310
Organism: Intestinibaculum porci (Prokaryotes > Bacteria > other Bacillota > Intestinibaculum)
Projected from a reference pathway through KEGG orthologs, so not all of it need apply to this organism.
Only part of this genome's gene assignments is listed here.
Class: Pathway map

This map is essentially the same as map00910 Nitrogen metabolism, but an emphasis here is how chemical compounds are transformed as a biogeochemical cycle and how different microorganisms are involved in specific transformation processes represented by KEGG module M numbers. They include: nitrogen fixation of converting atmospheric nitrogen to ammonia by diazotrophs, such as Rhizobium and Klebsiella, nitrification or oxidation of ammonia to nitrite and nitrate by denitrifying bacteria, such as Nitrosospira, denitrification or reduction of nitrate ultimately to molecular nitrogen by denitrifying bacteria, such as Pseudomonas, dissimilatory nitrate reduction from nitrate to ammonia by many bacteria including Enterobacteria, and annamox or anaerobic ammonium oxidation for conversion of nitrite and ammonium ion directly to molecular nitrogen by certain Planctomycetota. In the nitrogen cycle, eukaryotes are involved only in the energy-consuming assimilatory nitrate reduction. More details of organism groups responsible for each transformation step can be viewed from Taxonomy mapping.

## Reactions
* Nitrogen => Ammonia. 16 ATP + Nitrogen + 8 Reduced ferredoxin + 8 H+ + 16 H2O <=> 16 Orthophosphate + 16 ADP + 8 Oxidized ferredoxin + 2 Ammonia + Hydrogen (R05185, EC 1.18.6.1). Catalysed by nitrogenase iron protein NifH: SG0102_13040.
* Nitrite => Ammonia. Ammonia + 2 H2O + 6 Oxidized ferredoxin <=> Nitrite + 6 Reduced ferredoxin + 6 H+ (R00790, EC 1.7.7.1). Catalysed by ferredoxin-nitrite reductase: SG0102_23740.
